A KEGG organism pathway
Organism: Arcobacter venerupis (Prokaryotes > Bacteria > Campylobacterota > Arcobacter) (part 2 of 2)
Projected from a reference pathway through KEGG orthologs, so not all of it need apply to this organism.

Further reactions
- Acetyl-CoA <=> Malonyl-CoA. ATP + Acetyl-CoA + HCO3- <=> ADP + Orthophosphate + Malonyl-CoA (R00742, EC 6.4.1.2). Catalysed by acetyl-CoA carboxylase, biotin carboxylase subunit: accC (AVENP_0109); acetyl-CoA carboxylase carboxyl transferase subunit alpha: accA (AVENP_2741); acetyl-CoA carboxylase carboxyl transferase subunit beta: accD (AVENP_0688); acetyl-CoA carboxylase biotin carboxyl carrier protein: accB (AVENP_0108).
- Acetate <=> Acetyl-CoA. ATP + Acetate + CoA <=> AMP + Diphosphate + Acetyl-CoA (R00235, EC 6.2.1.1). Catalysed by acetyl-CoA synthetase: AVENP_2537.
- Propanoyl-CoA + Acetyl-CoA <=> 2-Methylacetoacetyl-CoA. Propanoyl-CoA + Acetyl-CoA <=> CoA + 2-Methylacetoacetyl-CoA (R00927, EC 2.3.1.16). Catalysed by acetyl-CoA acyltransferase: fadI.
- Acetaldehyde <=> Acetate. Acetaldehyde + NADP+ + H2O <=> Acetate + NADPH + H+ (R00711, EC 1.2.1.-). Catalysed by aldehyde dehydrogenase: aldB (AVENP_0545).
- Malonyl-CoA <=> Dodecanoyl-[acyl-carrier protein]. Malonyl-CoA + Acetyl-CoA <=> Dodecanoyl-[acyl-carrier protein] (R11671). Catalysed by 3-oxoacyl-[acyl-carrier protein] reductase: AVENP_2354, fabG (AVENP_2738), AVENP_2938; enoyl-[acyl-carrier protein] reductase I: fabI (AVENP_2808); [acyl-carrier-protein] S-malonyltransferase: fabD.
- L-Aspartate <=> Oxaloacetate. L-Aspartate + 2-Oxoglutarate <=> Oxaloacetate + L-Glutamate (R00355, EC 2.6.1.1). Catalysed by aspartate aminotransferase: aspB.
- Oxaloacetate <=> Phosphoenolpyruvate. ATP + Oxaloacetate <=> ADP + Phosphoenolpyruvate + CO2 (R00341, EC 4.1.1.49). Catalysed by phosphoenolpyruvate carboxykinase (ATP): pckA (AVENP_1590).
- Pyruvate <=> Phosphoenolpyruvate. ATP + Pyruvate <=> ADP + Phosphoenolpyruvate (R00200, EC 2.7.1.40). Catalysed by pyruvate kinase: pykF (AVENP_0393).
- Pyruvate <=> Acetyl-CoA. Pyruvate + CoA + NAD+ <=> Acetyl-CoA + CO2 + NADH + H+ (R00209, EC 1.2.1.104). Catalysed by pyruvate dehydrogenase E1 component: aceE (AVENP_1899); dihydrolipoyl dehydrogenase: lpdA; pyruvate dehydrogenase E2 component (dihydrolipoyllysine-residue acetyltransferase): aceF (AVENP_1898).
- Pyruvate <=> Acetyl-CoA. 2 Reduced ferredoxin + Acetyl-CoA + CO2 + 2 H+ <=> 2 Oxidized ferredoxin + Pyruvate + CoA (R01196, EC 1.2.7.1, 1.2.7.11). Catalysed by pyruvate ferredoxin oxidoreductase alpha subunit: porA (AVENP_0235); pyruvate ferredoxin oxidoreductase beta subunit: porB (AVENP_0234); pyruvate ferredoxin oxidoreductase delta subunit: porD (AVENP_0236); pyruvate ferredoxin oxidoreductase gamma subunit: porG (AVENP_0237); 2-oxoglutarate/2-oxoacid ferredoxin oxidoreductase subunit alpha: oorA (AVENP_2054); 2-oxoglutarate/2-oxoacid ferredoxin oxidoreductase subunit beta: oorB (AVENP_2055).
- 4-Coumarate <=> 4-Hydroxystyrene. 4-Coumarate <=> 4-Hydroxystyrene + CO2 (R02952, EC 4.1.1.102). Catalysed by flavin prenyltransferase: ubiX.
- Feruloyl-CoA <=> 4-Hydroxy-3-methoxyphenyl-beta-hydroxypropanoyl-CoA. Feruloyl-CoA + H2O <=> 4-Hydroxy-3-methoxyphenyl-beta-hydroxypropanoyl-CoA (R05772, EC 4.1.2.61). Catalysed by feruloyl-CoA hydratase/lyase: AVENP_2147.
- 4-Hydroxy-3-methoxyphenyl-beta-hydroxypropanoyl-CoA <=> 4-Hydroxy-3-methoxy-benzaldehyde. 4-Hydroxy-3-methoxyphenyl-beta-hydroxypropanoyl-CoA <=> 4-Hydroxy-3-methoxy-benzaldehyde + Acetyl-CoA (R05773, EC 4.1.2.61). Catalysed by feruloyl-CoA hydratase/lyase: AVENP_2147.
- (S)-4-Hydroxymandelate <=> 4-Hydroxyphenylglyoxylate. (S)-4-Hydroxymandelate + Oxygen <=> 4-Hydroxyphenylglyoxylate + Hydrogen peroxide (R06633, EC 1.1.3.46). Catalysed by 4-hydroxymandelate oxidase: AVENP_0617.
- L-Tyrosine <=> 3-(4-Hydroxyphenyl)pyruvate. L-Tyrosine + 2-Oxoglutarate <=> 3-(4-Hydroxyphenyl)pyruvate + L-Glutamate (R00734, EC 2.6.1.1, 2.6.1.9). Catalysed by aspartate aminotransferase: aspB; histidinol-phosphate aminotransferase: AVENP_0981, hisC.
- Dimethylallyl diphosphate <=> tRNA containing 6-isopentenyladenosine. Dimethylallyl diphosphate + tRNA adenine <=> Diphosphate + tRNA containing 6-isopentenyladenosine (R01122, EC 2.5.1.75). Catalysed by tRNA dimethylallyltransferase: miaA (AVENP_0148).
- Dimethylallyl diphosphate <=> 1-Hydroxy-2-methyl-2-butenyl 4-diphosphate. Dimethylallyl diphosphate + 2 Oxidized ferredoxin + H2O <=> 1-Hydroxy-2-methyl-2-butenyl 4-diphosphate + 2 Reduced ferredoxin + 2 H+ (R08210, EC 1.17.7.4). Catalysed by 4-hydroxy-3-methylbut-2-en-1-yl diphosphate reductase: ispH.
- Chorismate <=> 3-[(1-Carboxyvinyl)oxy]benzoate. Chorismate <=> 3-[(1-Carboxyvinyl)oxy]benzoate + H2O (R10666, EC 4.2.1.151). Catalysed by chorismate dehydratase: mqnA2 (AVENP_2664).
- 3-[(1-Carboxyvinyl)oxy]benzoate <=> 6-Amino-6-deoxyfutalosine. S-Adenosyl-L-methionine + 3-[(1-Carboxyvinyl)oxy]benzoate + H2O <=> 6-Amino-6-deoxyfutalosine + L-Methionine + HCO3- (R10667, EC 2.5.1.120). Catalysed by aminodeoxyfutalosine synthase: AVENP_0385.
- 6-Amino-6-deoxyfutalosine <=> Dehypoxanthine futalosine. 6-Amino-6-deoxyfutalosine + H2O <=> Dehypoxanthine futalosine + Adenine (R10668, EC 3.2.2.30). Catalysed by adenosylhomocysteine/aminodeoxyfutalosine nucleosidase: pfs (AVENP_2207).
- Dehypoxanthine futalosine <=> Cyclic dehypoxanthine futalosine. Dehypoxanthine futalosine + S-Adenosyl-L-methionine <=> Cyclic dehypoxanthine futalosine + 5'-Deoxyadenosine + L-Methionine (R08588, EC 1.21.98.1). Catalysed by cyclic dehypoxanthinyl futalosine synthase: mqnC (AVENP_1606).
- Cyclic dehypoxanthine futalosine <=> 1,4-Dihydroxy-6-naphthoate. Cyclic dehypoxanthine futalosine <=> 1,4-Dihydroxy-6-naphthoate + Glycerone (R08589, EC 4.1.99.29). Catalysed by 5,8-dihydroxy-2-naphthoate synthase: mqnD (AVENP_2956).
- 6-Amino-6-deoxyfutalosine <=> Futalosine. 6-Amino-6-deoxyfutalosine + H2O <=> Futalosine + Ammonia (R10695, EC 3.5.4.40). Catalysed by aminodeoxyfutalosine deaminase: AVENP_0739.
- Isochorismate <=> Salicylate. Isochorismate <=> Salicylate + Pyruvate (R06602, EC 4.2.99.21). Catalysed by isochorismate pyruvate lyase: AVENP_1802.
- 2-Oxoglutarate <=> Succinyl-CoA. 2 Reduced ferredoxin + Succinyl-CoA + CO2 + 2 H+ <=> 2 Oxidized ferredoxin + 2-Oxoglutarate + CoA (R01197, EC 1.2.7.11, 1.2.7.3). Catalysed by 2-oxoglutarate/2-oxoacid ferredoxin oxidoreductase subunit alpha: oorA; 2-oxoglutarate/2-oxoacid ferredoxin oxidoreductase subunit beta: oorB; 2-oxoglutarate ferredoxin oxidoreductase subunit delta: oorD (AVENP_2053); 2-oxoglutarate ferredoxin oxidoreductase subunit gamma: oorC (AVENP_2056).
- 2-Oxoglutarate <=> Succinyl-CoA. 2-Oxoglutarate + CoA + NAD+ <=> Succinyl-CoA + CO2 + NADH + H+ (R08549, EC 1.2.1.105). Catalysed by dihydrolipoyl dehydrogenase: lpdA.
- L-Glutamate <=> 2-Oxoglutarate. 2 L-Glutamate + NADP+ <=> L-Glutamine + 2-Oxoglutarate + NADPH + H+ (R00114, EC 1.4.1.13). Catalysed by glutamate synthase (NADPH) large chain: gltB (AVENP_2459); glutamate synthase (NADPH) small chain: AVENP_0089, gltD (AVENP_2458).
- L-Glutamate <=> L-Glutamyl 5-phosphate. ATP + L-Glutamate <=> ADP + L-Glutamyl 5-phosphate (R00239, EC 2.7.2.11). Catalysed by glutamate 5-kinase: proB (AVENP_2229).
- L-Glutamate <=> N-Acetyl-L-glutamate. Acetyl-CoA + L-Glutamate <=> CoA + N-Acetyl-L-glutamate (R00259, EC 2.3.1.1). Catalysed by amino-acid N-acetyltransferase: AVENP_1852; glutamate N-acetyltransferase / amino-acid N-acetyltransferase: argJ (AVENP_2439).
- N-Acetyl-L-glutamate <=> N-Acetyl-L-glutamate 5-phosphate. ATP + N-Acetyl-L-glutamate <=> ADP + N-Acetyl-L-glutamate 5-phosphate (R02649, EC 2.7.2.8). Catalysed by acetylglutamate kinase: argB (AVENP_2726).
- L-Glutamate + L-Aspartate 4-semialdehyde <=> 2-Oxoglutarate + L-2,4-Diaminobutanoate (R06977, EC 2.6.1.76). Catalysed by diaminobutyrate-2-oxoglutarate transaminase: ectB (AVENP_2278).
- Uroporphyrinogen I <=> Coproporphyrinogen I. Uroporphyrinogen I <=> Coproporphyrinogen I + 4 CO2 (R04972, EC 4.1.1.37). Catalysed by uroporphyrinogen decarboxylase: hemE.
- Heme <=> Biliverdin-IX-delta. Heme + 3 Reduced acceptor + 3 Oxygen <=> Biliverdin-IX-delta + CO + Fe2+ + 3 Acceptor + 3 H2O (R11816, EC 1.14.99.58). Catalysed by heme oxygenase (biliverdin-IX-beta and delta-forming): AVENP_1895, AVENP_3145.
- 3-Phospho-D-glycerate <=> 3-Phospho-D-glyceroyl phosphate. ATP + 3-Phospho-D-glycerate <=> ADP + 3-Phospho-D-glyceroyl phosphate (R01512, EC 2.7.2.3). Catalysed by phosphoglycerate kinase: pgk (AVENP_2810).
- 3-Phospho-D-glycerate <=> 3-Phosphonooxypyruvate. 3-Phospho-D-glycerate + NAD+ <=> 3-Phosphonooxypyruvate + NADH + H+ (R01513, EC 1.1.1.95). Catalysed by D-3-phosphoglycerate dehydrogenase / 2-oxoglutarate reductase: serA (AVENP_2748).
- L-Serine <=> Pyruvate. L-Serine <=> Pyruvate + Ammonia (R00220, EC 4.3.1.17, 4.3.1.19). Catalysed by L-serine dehydratase: sdaA (AVENP_0497); threonine dehydratase: ilvA (AVENP_2722).
- L-Serine <=> O-Phospho-L-serine. O-Phospho-L-serine + H2O <=> L-Serine + Orthophosphate (R00582, EC 3.1.3.3). Catalysed by phosphoserine phosphatase: serB (AVENP_0360).
- L-Cystathionine <=> L-Homocysteine. L-Cystathionine + H2O <=> L-Homocysteine + Ammonia + Pyruvate (R01286, EC 4.4.1.13). Catalysed by cysteine-S-conjugate beta-lyase: metC (AVENP_2330); cysteine-S-conjugate beta-lyase: AVENP_0472.
- L-Homocysteine <=> L-Methionine. 5-Methyltetrahydrofolate + L-Homocysteine <=> Tetrahydrofolate + L-Methionine (R00946, EC 2.1.1.13). Catalysed by 5-methyltetrahydrofolate--homocysteine methyltransferase: metH (AVENP_0201).
- 2-(2'-Methylthio)ethylmalic acid <=> 3-(2'-Methylthio)ethylmalic acid (R08620, EC 4.2.1.170). Catalysed by 3-isopropylmalate/(R)-2-methylmalate dehydratase large subunit: leuC, AVENP_0987.
- L-Homocysteine <=> L-Methionine. 5-Methyltetrahydropteroyltri-L-glutamate + L-Homocysteine <=> Tetrahydropteroyltri-L-glutamate + L-Methionine (R04405, EC 2.1.1.14). Catalysed by 5-methyltetrahydropteroyltriglutamate--homocysteine methyltransferase: metE (AVENP_2721).
- L-Homocysteine <=> L-Methionine. S-Methyl-L-methionine + L-Homocysteine <=> 2 L-Methionine (R11063, EC 2.1.1.10). Catalysed by homocysteine S-methyltransferase: mmuM (AVENP_1361).
- 2-Phospho-D-glycerate <=> Phosphoenolpyruvate. 2-Phospho-D-glycerate <=> Phosphoenolpyruvate + H2O (R00658, EC 4.2.1.11). Catalysed by enolase 1/2/3: eno (AVENP_2948).
- 2-Phospho-D-glycerate <=> 3-Phospho-D-glycerate (R01518, EC 5.4.2.12). Catalysed by 2,3-bisphosphoglycerate-independent phosphoglycerate mutase: pgm (AVENP_2657).
- Ammonia <=> L-Glutamine. L-Glutamine + H2O <=> L-Glutamate + Ammonia (R00256, EC 3.5.1.2, 6.3.5.5). Catalysed by glutaminase: glsA (AVENP_3154); carbamoyl-phosphate synthase large subunit: carB; carbamoyl-phosphate synthase small subunit: carA; phosphoribosylformylglycinamidine synthase subunit PurQ / glutaminase: purQ (AVENP_2819).
- L-Proline <=> (S)-1-Pyrroline-5-carboxylate. L-Proline + NAD+ <=> (S)-1-Pyrroline-5-carboxylate + NADH + H+ (R01248, EC 1.5.1.2). Catalysed by pyrroline-5-carboxylate reductase: proC (AVENP_0836).
- L-Proline <=> (S)-1-Pyrroline-5-carboxylate. L-Proline + NADP+ <=> (S)-1-Pyrroline-5-carboxylate + NADPH + H+ (R01251, EC 1.5.1.2). Catalysed by pyrroline-5-carboxylate reductase: proC.
- L-Proline <=> (S)-1-Pyrroline-5-carboxylate. L-Proline + Quinone <=> (S)-1-Pyrroline-5-carboxylate + Hydroquinone (R01253, EC 1.5.5.2). Catalysed by RHH-type transcriptional regulator, proline utilization regulon repressor / proline dehydrogenase / delta 1-pyrroline-5-carboxylate dehydrogenase: putA (AVENP_2706).
- CDP-diacylglycerol <=> Phosphatidylserine. CDP-diacylglycerol + L-Serine <=> CMP + Phosphatidylserine (R01800, EC 2.7.8.8). Catalysed by CDP-diacylglycerol---serine O-phosphatidyltransferase: pssA (AVENP_1721).
- Phosphatidylserine <=> Phosphatidylethanolamine. Phosphatidylserine <=> Phosphatidylethanolamine + CO2 (R02055, EC 4.1.1.65). Catalysed by phosphatidylserine decarboxylase: psd (AVENP_2895).
- Phosphatidate <=> CDP-diacylglycerol. CTP + Phosphatidate <=> Diphosphate + CDP-diacylglycerol (R01799, EC 2.7.7.41). Catalysed by phosphatidate cytidylyltransferase: cdsA (AVENP_0269).
- Phosphatidate <=> 1-Acyl-sn-glycerol 3-phosphate. Phosphatidate + CoA <=> 1-Acyl-sn-glycerol 3-phosphate + Acyl-CoA (R02241, EC 2.3.1.51). Catalysed by 1-acyl-sn-glycerol-3-phosphate acyltransferase: AVENP_1932, plsC (AVENP_2817).
- 1,2-Diacyl-sn-glycerol <=> Phosphatidate. ATP + 1,2-Diacyl-sn-glycerol <=> ADP + Phosphatidate (R02240, EC 2.7.1.107). Catalysed by diacylglycerol kinase (ATP): dgkA (AVENP_3135).
- Phosphatidylcholine <=> (9Z,12Z,15Z)-Octadecatrienoic acid. Phosphatidylcholine + H2O <=> 1-Acyl-sn-glycero-3-phosphocholine + (9Z,12Z,15Z)-Octadecatrienoic acid (R07859, EC 3.1.1.4). Catalysed by phospholipase A1/A2: pldA (AVENP_2061).
- Phosphatidylcholine <=> (9Z,12Z,15Z)-Octadecatrienoic acid. Phosphatidylcholine + H2O <=> 2-Acyl-sn-glycero-3-phosphocholine + (9Z,12Z,15Z)-Octadecatrienoic acid (R07860, EC 3.1.1.32). Catalysed by phospholipase A1/A2: pldA.
- ADP <=> ATP. ATP + NDP <=> ADP + Nucleoside triphosphate (R00331, EC 2.7.4.6). Catalysed by nucleoside-diphosphate kinase: ndk (AVENP_0409).
- L-Glutamate 5-semialdehyde <=> L-Glutamyl 5-phosphate. L-Glutamate 5-semialdehyde + Orthophosphate + NADP+ <=> L-Glutamyl 5-phosphate + NADPH + H+ (R03313, EC 1.2.1.41). Catalysed by glutamate-5-semialdehyde dehydrogenase: proA (AVENP_2398).
- N-Acetyl-L-glutamate 5-semialdehyde <=> N-Acetyl-L-glutamate 5-phosphate. N-Acetyl-L-glutamate 5-semialdehyde + Orthophosphate + NADP+ <=> N-Acetyl-L-glutamate 5-phosphate + NADPH + H+ (R03443, EC 1.2.1.38). Catalysed by N-acetyl-gamma-glutamyl-phosphate reductase: argC (AVENP_0876), argCII (AVENP_1889).
- S-Adenosylmethioninamine + Putrescine <=> Spermidine. S-Adenosylmethioninamine + Putrescine <=> 5'-Methylthioadenosine + Spermidine (R01920, EC 2.5.1.16). Catalysed by spermidine synthase: speE (AVENP_0171).
- sn-Glycerol 3-phosphate <=> Glycerone phosphate. sn-Glycerol 3-phosphate + NAD+ <=> Glycerone phosphate + NADH + H+ (R00842, EC 1.1.1.94). Catalysed by glycerol-3-phosphate dehydrogenase (NAD(P)+): gpsA (AVENP_0094).
- sn-Glycerol 3-phosphate <=> Glycerone phosphate. sn-Glycerol 3-phosphate + NADP+ <=> Glycerone phosphate + NADPH + H+ (R00844, EC 1.1.1.94). Catalysed by glycerol-3-phosphate dehydrogenase (NAD(P)+): gpsA.
- sn-Glycerol 3-phosphate <=> Glycerone phosphate. sn-Glycerol 3-phosphate + FAD <=> Glycerone phosphate + FADH2 (R00848, EC 1.1.5.3). Catalysed by glycerol-3-phosphate dehydrogenase: AVENP_0885.
- sn-Glycerol 3-phosphate <=> 1-Acyl-sn-glycerol 3-phosphate. Acyl phosphate + sn-Glycerol 3-phosphate <=> 1-Acyl-sn-glycerol 3-phosphate + Orthophosphate (R12241, EC 2.3.1.275). Catalysed by acyl phosphate:glycerol-3-phosphate acyltransferase: plsY (AVENP_2762).
- D-Ribulose 5-phosphate <=> D-Xylulose 5-phosphate (R01529, EC 5.1.3.1). Catalysed by ribulose-phosphate 3-epimerase: rpe (AVENP_2060).
- 2-Polyprenyl-6-methoxy-1,4-benzoquinone <=> 2-Polyprenyl-3-methyl-6-methoxy-1,4-benzoquinone. 2-Polyprenyl-6-methoxy-1,4-benzoquinone + S-Adenosyl-L-methionine <=> 2-Polyprenyl-3-methyl-6-methoxy-1,4-benzoquinone + S-Adenosyl-L-homocysteine (R08774). Catalysed by demethylmenaquinone methyltransferase / 2-methoxy-6-polyprenyl-1,4-benzoquinol methylase: ubiE.
- D-Fructose 1,6-bisphosphate <=> Glycerone phosphate + D-Glyceraldehyde 3-phosphate (R01068, EC 4.1.2.13). Catalysed by fructose-bisphosphate aldolase, class II: fbaA (AVENP_0523).
- D-Glyceraldehyde 3-phosphate <=> Glycerone phosphate (R01015, EC 5.3.1.1). Catalysed by triosephosphate isomerase (TIM): tpiA (AVENP_2809).
- D-Glyceraldehyde 3-phosphate <=> 3-Phospho-D-glyceroyl phosphate. D-Glyceraldehyde 3-phosphate + Orthophosphate + NAD+ <=> 3-Phospho-D-glyceroyl phosphate + NADH + H+ (R01061, EC 1.2.1.12). Catalysed by glyceraldehyde 3-phosphate dehydrogenase (phosphorylating): AVENP_0173, gapA (AVENP_2811).
- D-Glyceraldehyde 3-phosphate + D-Fructose 6-phosphate <=> D-Erythrose 4-phosphate + D-Xylulose 5-phosphate. D-Fructose 6-phosphate + D-Glyceraldehyde 3-phosphate <=> D-Erythrose 4-phosphate + D-Xylulose 5-phosphate (R01067, EC 2.2.1.1). Catalysed by transketolase: tkt (AVENP_0308).
- D-Glyceraldehyde 3-phosphate + Sedoheptulose 7-phosphate <=> D-Xylulose 5-phosphate + D-Ribose 5-phosphate. Sedoheptulose 7-phosphate + D-Glyceraldehyde 3-phosphate <=> D-Ribose 5-phosphate + D-Xylulose 5-phosphate (R01641, EC 2.2.1.1). Catalysed by transketolase: tkt.
- D-Ribose 5-phosphate <=> 5-Phospho-alpha-D-ribose 1-diphosphate. ATP + D-Ribose 5-phosphate <=> AMP + 5-Phospho-alpha-D-ribose 1-diphosphate (R01049, EC 2.7.6.1). Catalysed by ribose-phosphate pyrophosphokinase: prs (AVENP_0731).
- D-Ribose 5-phosphate <=> D-Ribulose 5-phosphate (R01056, EC 5.3.1.6). Catalysed by ribose 5-phosphate isomerase B: rpiB (AVENP_0891).
- D-Glyceraldehyde 3-phosphate + Sedoheptulose 7-phosphate <=> D-Erythrose 4-phosphate + D-Fructose 6-phosphate. Sedoheptulose 7-phosphate + D-Glyceraldehyde 3-phosphate <=> D-Erythrose 4-phosphate + D-Fructose 6-phosphate (R08575, EC 2.2.1.2). Catalysed by transaldolase: tal (AVENP_0361).
- D-Fructose 6-phosphate <=> D-Fructose 1,6-bisphosphate. D-Fructose 1,6-bisphosphate + H2O <=> D-Fructose 6-phosphate + Orthophosphate (R00762, EC 3.1.3.11). Catalysed by fructose-1,6-bisphosphatase I: fbp (AVENP_1598).
- L-2-Aminoadipate <=> 2-Oxoadipate. L-2-Aminoadipate + 2-Oxoglutarate <=> 2-Oxoadipate + L-Glutamate (R01939, EC 2.6.1.39). Catalysed by 2-aminoadipate transaminase: AVENP_2703.
- 2-Oxoadipate <=> Glutaryl-CoA. 2-Oxoadipate + CoA + NAD+ <=> Glutaryl-CoA + CO2 + NADH + H+ (R01933, EC 1.2.1.-). Catalysed by dihydrolipoyl dehydrogenase: lpdA.
- Indole <=> L-Tryptophan. L-Serine + Indole <=> L-Tryptophan + H2O (R00674, EC 4.2.1.20). Catalysed by tryptophan synthase alpha chain: trpA; tryptophan synthase beta chain: trpB1, trpB2.
- L-Arginine <=> Agmatine. L-Arginine <=> Agmatine + CO2 (R00566, EC 4.1.1.19). Catalysed by arginine decarboxylase: speA (AVENP_1870).
- Agmatine <=> Putrescine. Agmatine + H2O <=> Putrescine + Urea (R01157, EC 3.5.3.11). Catalysed by agmatinase: speB (AVENP_2190).
- Agmatine <=> N1-[(S)-3-amino-3-carboxypropyl]agmatine. N1-[(S)-3-amino-3-carboxypropyl]agmatine + NADP+ + H2O <=> Agmatine + L-Aspartate 4-semialdehyde + NADPH + H+ (R13291, EC 1.5.1.55). Catalysed by carboxyaminopropylagmatine dehydrogenase: AVENP_2318.
- N1-[(S)-3-amino-3-carboxypropyl]agmatine <=> N1-(3-Aminopropyl)agmatine. N1-[(S)-3-amino-3-carboxypropyl]agmatine <=> N1-(3-Aminopropyl)agmatine + CO2 (R13284, EC 4.1.1.127). Catalysed by carboxyaminopropylagmatine decarboxylase: nspC (AVENP_2316).
- Prephenate <=> 3-(4-Hydroxyphenyl)pyruvate. Prephenate + NAD+ <=> 3-(4-Hydroxyphenyl)pyruvate + CO2 + NADH + H+ (R01728, EC 1.3.1.12). Catalysed by prephenate dehydrogenase: tyrA (AVENP_1608).
- Isocitrate <=> Oxalosuccinate. Isocitrate + NADP+ <=> Oxalosuccinate + NADPH + H+ (R01899, EC 1.1.1.42). Catalysed by isocitrate dehydrogenase: icd (AVENP_1476).
- Oxalosuccinate <=> 2-Oxoglutarate. Oxalosuccinate <=> 2-Oxoglutarate + CO2 (R00268, EC 1.1.1.42). Catalysed by isocitrate dehydrogenase: icd.
- (S)-Malate <=> Oxaloacetate. (S)-Malate + Quinone <=> Oxaloacetate + Hydroquinone (R00361, EC 1.1.5.4). Catalysed by malate dehydrogenase (quinone): mqo (AVENP_0766).
- (S)-Malate <=> Fumarate. (S)-Malate <=> Fumarate + H2O (R01082, EC 4.2.1.2). Catalysed by fumarate hydratase, class I: fumA (AVENP_2540); fumarate hydratase, class II: fumC (AVENP_0599).
- D-Glucose 1-phosphate <=> alpha-D-Glucose 6-phosphate (R00959, EC 5.4.2.2). Catalysed by phosphomannomutase / phosphoglucomutase: AVENP_2082, AVENP_2405.
- alpha-D-Glucose 6-phosphate <=> beta-D-Glucose 6-phosphate (R02739, EC 5.3.1.9). Catalysed by glucose-6-phosphate isomerase: pgi (AVENP_2084).
- alpha-D-Glucose 6-phosphate <=> beta-D-Fructose 6-phosphate (R02740, EC 5.3.1.9). Catalysed by glucose-6-phosphate isomerase: pgi.
- alpha-D-Glucose 6-phosphate <=> D-Fructose 6-phosphate (R13199, EC 5.3.1.9). Catalysed by glucose-6-phosphate isomerase: pgi.
- D-Glucose 1-phosphate <=> D-Glucose 6-phosphate (R08639, EC 5.4.2.2). Catalysed by phosphomannomutase / phosphoglucomutase: AVENP_2082, AVENP_2405.
- D-Glucose 6-phosphate <=> D-Fructose 6-phosphate (R00771, EC 5.3.1.9). Catalysed by glucose-6-phosphate isomerase: pgi.
- 1D-myo-Inositol 3-phosphate <=> myo-Inositol. 1D-myo-Inositol 3-phosphate + H2O <=> myo-Inositol + Orthophosphate (R01187, EC 3.1.3.25). Catalysed by myo-inositol-1(or 4)-monophosphatase: suhB (AVENP_0682), AVENP_2457.
- L-Homoserine <=> O-Succinyl-L-homoserine. Succinyl-CoA + L-Homoserine <=> CoA + O-Succinyl-L-homoserine (R01777, EC 2.3.1.46). Catalysed by homoserine O-acetyltransferase/O-succinyltransferase: metX (AVENP_1821).
- O-Succinyl-L-homoserine <=> Succinate + L-Cystathionine. O-Succinyl-L-homoserine + L-Cysteine <=> L-Cystathionine + Succinate (R03260, EC 2.5.1.48). Catalysed by cystathionine gamma-synthase: AVENP_2331.
- Succinate <=> Fumarate. Succinate + NAD+ <=> Fumarate + NADH + H+ (R00402, EC 1.3.1.6). Catalysed by NADH-dependent fumarate reductase subunit A: sdhA (AVENP_0118).
- Succinate <=> Fumarate. Quinone + Succinate <=> Hydroquinone + Fumarate (R02164, EC 1.3.5.1). Catalysed by succinate dehydrogenase flavoprotein subunit: frdA1 (AVENP_0456), frdA2 (AVENP_2880); succinate dehydrogenase iron-sulfur subunit: frdB1 (AVENP_0455), frdB2 (AVENP_2879); succinate dehydrogenase subunit C: frdC1 (AVENP_0457), frdC2 (AVENP_2881).
- L-Threonine <=> 2-Oxobutanoate. L-Threonine <=> 2-Oxobutanoate + Ammonia (R00996, EC 4.3.1.19). Catalysed by threonine dehydratase: ilvA.
- Fe-coproporphyrin III <=> Coproporphyrin III. Fe-coproporphyrin III + 2 H+ <=> Coproporphyrin III + Fe2+ (R11329, EC 4.99.1.9). Catalysed by protoporphyrin/coproporphyrin ferrochelatase: hemH1, hemH2.
- Aminofructose 6-phosphate <=> Iminoerythrose 4-phosphate. Aminofructose 6-phosphate + D-Ribose 5-phosphate <=> Iminoerythrose 4-phosphate + Sedoheptulose 7-phosphate (R06590, EC 2.2.1.1). Catalysed by transketolase: tkt.
- AMP <=> ADP. ATP + AMP <=> 2 ADP (R00127, EC 2.7.4.3). Catalysed by adenylate kinase: adkII (AVENP_1068), adk (AVENP_1069).
- IMP <=> 1-(5'-Phosphoribosyl)-5-formamido-4-imidazolecarboxamide. IMP + H2O <=> 1-(5'-Phosphoribosyl)-5-formamido-4-imidazolecarboxamide (R01127, EC 3.5.4.10). Catalysed by phosphoribosylaminoimidazolecarboxamide formyltransferase / IMP cyclohydrolase: purH (AVENP_2271).
- IMP <=> Xanthosine 5'-phosphate. IMP + NAD+ + H2O <=> Xanthosine 5'-phosphate + NADH + H+ (R01130, EC 1.1.1.205). Catalysed by IMP dehydrogenase: guaB (AVENP_1355).
- Xanthosine 5'-phosphate <=> Xanthine. Xanthosine 5'-phosphate + Diphosphate <=> Xanthine + 5-Phospho-alpha-D-ribose 1-diphosphate (R02142, EC 2.4.2.22). Catalysed by xanthine phosphoribosyltransferase: AVENP_2075.
- Xanthosine 5'-phosphate <=> Xanthosine. Xanthosine 5'-phosphate + H2O <=> Xanthosine + Orthophosphate (R02719, EC 3.1.3.5). Catalysed by 5'-nucleotidase: AVENP_2240; 5'/3'-nucleotidase: umpG (AVENP_3013).
- Xanthosine <=> Xanthine. Xanthosine + Orthophosphate <=> Xanthine + alpha-D-Ribose 1-phosphate (R02297, EC 2.4.2.1). Catalysed by purine/pyrimidine-nucleoside phosphorylase: AVENP_0972, AVENP_1339.
- L-Asparagine <=> L-Aspartate. L-Asparagine + H2O <=> L-Aspartate + Ammonia (R00485, EC 3.5.1.1). Catalysed by L-asparaginase: AVENP_2202, ansB (AVENP_2875).
- Sulfate <=> Adenylyl sulfate. ATP + Sulfate <=> Diphosphate + Adenylyl sulfate (R00529, EC 2.7.7.4). Catalysed by sulfate adenylyltransferase subunit 1: cysN (AVENP_3119); sulfate adenylyltransferase subunit 2: cysD (AVENP_3118).
- L-Asparagine <=> L-Aspartate. ATP + L-Aspartate + L-Glutamine + H2O <=> AMP + Diphosphate + L-Asparagine + L-Glutamate (R00578, EC 6.3.5.4). Catalysed by asparagine synthase (glutamine-hydrolysing): asnBII (AVENP_0113).
- Ethanol <=> Acetaldehyde. Ethanol + NADP+ <=> Acetaldehyde + NADPH + H+ (R00746, EC 1.1.1.2). Catalysed by alcohol dehydrogenase (NADP+): AVENP_2326.
- 5-Phosphoribosylamine <=> 5-Phospho-alpha-D-ribose 1-diphosphate. 5-Phosphoribosylamine + Diphosphate + L-Glutamate <=> L-Glutamine + 5-Phospho-alpha-D-ribose 1-diphosphate + H2O (R01072, EC 2.4.2.14). Catalysed by amidophosphoribosyltransferase: purF (AVENP_2788).
- Apo-[acyl-carrier protein] <=> Acyl-carrier protein. CoA + Apo-[acyl-carrier protein] <=> Adenosine 3',5'-bisphosphate + Acyl-carrier protein (R01625, EC 2.7.8.7). Catalysed by holo-[acyl-carrier protein] synthase: acpS (AVENP_0357).
- (S)-3-Hydroxybutanoyl-CoA <=> Acetoacetyl-CoA. (S)-3-Hydroxybutanoyl-CoA + NAD+ <=> Acetoacetyl-CoA + NADH + H+ (R01975, EC 1.1.1.35). Catalysed by 3-hydroxyacyl-CoA dehydrogenase / enoyl-CoA hydratase / 3-hydroxybutyryl-CoA epimerase: fadJ (AVENP_1212).
- N-Acetylornithine <=> N-Acetyl-L-glutamate 5-semialdehyde. N-Acetylornithine + 2-Oxoglutarate <=> N-Acetyl-L-glutamate 5-semialdehyde + L-Glutamate (R02283, EC 2.6.1.11). Catalysed by acetylornithine/N-succinyldiaminopimelate aminotransferase: argD (AVENP_0396), argDII (AVENP_1182).
- (S)-3-Hydroxybutanoyl-CoA <=> Crotonoyl-CoA. (S)-3-Hydroxybutanoyl-CoA <=> Crotonoyl-CoA + H2O (R03026, EC 4.2.1.17). Catalysed by 3-hydroxyacyl-CoA dehydrogenase / enoyl-CoA hydratase / 3-hydroxybutyryl-CoA epimerase: fadJ.
- 5-Phosphoribosylamine <=> 5'-Phosphoribosylglycinamide. ATP + 5-Phosphoribosylamine + Glycine <=> ADP + Orthophosphate + 5'-Phosphoribosylglycinamide (R04144, EC 6.3.4.13). Catalysed by phosphoribosylamine---glycine ligase: purD (AVENP_1647).
- 5'-Phosphoribosylglycinamide <=> 5'-Phosphoribosyl-N-formylglycinamide. 10-Formyltetrahydrofolate + 5'-Phosphoribosylglycinamide <=> Tetrahydrofolate + 5'-Phosphoribosyl-N-formylglycinamide (R04325, EC 2.1.2.2). Catalysed by phosphoribosylglycinamide formyltransferase 1: purN (AVENP_3157).
- 5'-Phosphoribosyl-N-formylglycinamide <=> 2-(Formamido)-N1-(5'-phosphoribosyl)acetamidine. ATP + 5'-Phosphoribosyl-N-formylglycinamide + L-Glutamine + H2O <=> ADP + Orthophosphate + 2-(Formamido)-N1-(5'-phosphoribosyl)acetamidine + L-Glutamate (R04463, EC 6.3.5.3). Catalysed by phosphoribosylformylglycinamidine synthase subunit PurS: purS (AVENP_2820); phosphoribosylformylglycinamidine synthase subunit PurQ / glutaminase: purQ; phosphoribosylformylglycinamidine synthase subunit PurL: purL (AVENP_2273).
- 2-(Formamido)-N1-(5'-phosphoribosyl)acetamidine <=> Aminoimidazole ribotide. ATP + 2-(Formamido)-N1-(5'-phosphoribosyl)acetamidine <=> ADP + Orthophosphate + Aminoimidazole ribotide (R04208, EC 6.3.3.1). Catalysed by phosphoribosylformylglycinamidine cyclo-ligase: purM (AVENP_0172).
- 5-Carboxyamino-1-(5-phospho-D-ribosyl)imidazole <=> 1-(5-Phospho-D-ribosyl)-5-amino-4-imidazolecarboxylate (R07405, EC 5.4.99.18). Catalysed by 5-(carboxyamino)imidazole ribonucleotide mutase: purE2 (AVENP_2594).
- 1-(5-Phospho-D-ribosyl)-5-amino-4-imidazolecarboxylate <=> 1-(5'-Phosphoribosyl)-5-amino-4-(N-succinocarboxamide)-imidazole. ATP + 1-(5-Phospho-D-ribosyl)-5-amino-4-imidazolecarboxylate + L-Aspartate <=> ADP + Orthophosphate + 1-(5'-Phosphoribosyl)-5-amino-4-(N-succinocarboxamide)-imidazole (R04591, EC 6.3.2.6). Catalysed by phosphoribosylaminoimidazole-succinocarboxamide synthase: purC (AVENP_2821).
- 1-(5'-Phosphoribosyl)-5-amino-4-(N-succinocarboxamide)-imidazole <=> 1-(5'-Phosphoribosyl)-5-amino-4-imidazolecarboxamide. 1-(5'-Phosphoribosyl)-5-amino-4-(N-succinocarboxamide)-imidazole <=> Fumarate + 1-(5'-Phosphoribosyl)-5-amino-4-imidazolecarboxamide (R04559, EC 4.3.2.2). Catalysed by adenylosuccinate lyase: purB (AVENP_0076).
- 1-(5'-Phosphoribosyl)-5-amino-4-imidazolecarboxamide <=> 1-(5'-Phosphoribosyl)-5-formamido-4-imidazolecarboxamide. 10-Formyltetrahydrofolate + 1-(5'-Phosphoribosyl)-5-amino-4-imidazolecarboxamide <=> Tetrahydrofolate + 1-(5'-Phosphoribosyl)-5-formamido-4-imidazolecarboxamide (R04560, EC 2.1.2.3). Catalysed by phosphoribosylaminoimidazolecarboxamide formyltransferase / IMP cyclohydrolase: purH.
- 5'-Phosphoribosylglycinamide <=> 5'-Phosphoribosyl-N-formylglycinamide. Formate + ATP + 5'-Phosphoribosylglycinamide <=> ADP + Orthophosphate + 5'-Phosphoribosyl-N-formylglycinamide (R06974, EC 6.3.1.21). Catalysed by phosphoribosylglycinamide formyltransferase 2: purT (AVENP_0167).
- (2S,3S)-3-Hydroxy-2-methylbutanoyl-CoA <=> 2-Methylacetoacetyl-CoA. (2S,3S)-3-Hydroxy-2-methylbutanoyl-CoA + NAD+ <=> 2-Methylacetoacetyl-CoA + NADH + H+ (R04203, EC 1.1.1.35). Catalysed by 3-hydroxyacyl-CoA dehydrogenase / enoyl-CoA hydratase / 3-hydroxybutyryl-CoA epimerase: fadJ.
- (2S,3S)-3-Hydroxy-2-methylbutanoyl-CoA <=> 2-Methylbut-2-enoyl-CoA. (2S,3S)-3-Hydroxy-2-methylbutanoyl-CoA <=> 2-Methylbut-2-enoyl-CoA + H2O (R04204, EC 4.2.1.17). Catalysed by 3-hydroxyacyl-CoA dehydrogenase / enoyl-CoA hydratase / 3-hydroxybutyryl-CoA epimerase: fadJ.
- 2-Octaprenyl-6-methoxy-1,4-benzoquinone <=> 2-Octaprenyl-3-methyl-6-methoxy-1,4-benzoquinone. 2-Octaprenyl-6-methoxy-1,4-benzoquinone + S-Adenosyl-L-methionine <=> 2-Octaprenyl-3-methyl-6-methoxy-1,4-benzoquinone + S-Adenosyl-L-homocysteine (R04990). Catalysed by demethylmenaquinone methyltransferase / 2-methoxy-6-polyprenyl-1,4-benzoquinol methylase: ubiE.
- Ethanol <=> Acetaldehyde. Ethanol + 2 Ferricytochrome c <=> 2 Ferrocytochrome c + Acetaldehyde + 2 H+ (R05198, EC 1.1.2.8). Catalysed by alcohol dehydrogenase (cytochrome c): AVENP_0532.
- UDP-glucose <=> D-Glucose 1-phosphate. UTP + D-Glucose 1-phosphate <=> Diphosphate + UDP-glucose (R00289, EC 2.7.7.9). Catalysed by UTP--glucose-1-phosphate uridylyltransferase: galU (AVENP_2083).
- Enzyme N6-(dihydrolipoyl)lysine + NAD+ <=> Enzyme N6-(lipoyl)lysine + NADH + H+ (R07618, EC 1.8.1.4). Catalysed by dihydrolipoyl dehydrogenase: lpdA.

Other genes on the map
- plsX (AVENP_0406): acyl phosphate synthase [K03621; EC 2.3.1.274]

This pathway is Biosynthesis of secondary metabolites - Arcobacter venerupis.
KEGG pathway avp01110

Modules complete in this genome
- Cysteine biosynthesis, serine => cysteine (M00021)
- Shikimate pathway, phosphoenolpyruvate + erythrose-4P => chorismate (M00022)
- Tryptophan biosynthesis, chorismate => tryptophan (M00023)
- Histidine biosynthesis, PRPP => histidine (M00026)
- Threonine biosynthesis, aspartate => homoserine => threonine (M00018)
- Heme biosynthesis, plants and bacteria, glutamate => heme (M00121)
- Leucine biosynthesis, 2-oxoisovalerate => 2-oxoisocaproate (M00432)
- dTDP-L-Rha biosynthesis, Glc-1P => dTDP-L-Rha (M00793)
